Cardiolipin Biosynthesis CL(18:0/22:6(4Z,7Z,10Z,13Z,16Z,19Z)/18:1(9Z)/14:0) (SMP0651556)

Organism: Rattus norvegicus
Category: Metabolite Pathway / Metabolic
Propagated by homology from SMP0213676

Description:
Cardiolipin (CL) is an important component of the inner mitochondrial membrane where it constitutes about 20% of the total lipid composition. It is essential for the optimal function of numerous enzymes that are involved in mitochondrial energy metabolism (Wikipedia). Cardiolipin biosynthesis occurs mainly in the mitochondria, but there also exists an alternative synthesis route for CDP-diacylglycerol that takes place in the endoplasmic reticulum. This second route may supplement this pathway. All membrane-localized enzymes are coloured dark green in the image. First, dihydroxyacetone phosphate (or glycerone phosphate) from glycolysis is used by the cytosolic enzyme glycerol-3-phosphate dehydrogenase [NAD(+)] to synthesize sn-glycerol 3-phosphate. Second, the mitochondrial outer membrane enzyme glycerol-3-phosphate acyltransferase esterifies an acyl-group to the sn-1 position of sn-glycerol 3-phosphate to form 1-acyl-sn-glycerol 3-phosphate (lysophosphatidic acid or LPA). Third, the enzyme 1-acyl-sn-glycerol-3-phosphate acyltransferase converts LPA into phosphatidic acid (PA or 1,2-diacyl-sn-glycerol 3-phosphate) by esterifying an acyl-group to the sn-2 position of the glycerol backbone. PA is then transferred to the inner mitochondrial membrane to continue cardiolipin synthesis. Fourth, magnesium-dependent phosphatidate cytidylyltransferase catalyzes the conversion of PA into CDP-diacylglycerol. Fifth, CDP-diacylglycerol--glycerol-3-phosphate 3-phosphatidyltransferase synthesizes phosphatidylglycerophosphate (PGP). Sixth, phosphatidylglycerophosphatase and protein-tyrosine phosphatase dephosphorylates PGP to form phosphatidylglycerol (PG). Last, cardiolipin synthase catalyzes the synthesis of cardiolipin by transferring a phosphatidyl group from a second CDP-diacylglycerol to PG. It requires a divalent metal cation cofactor.

References:
PMID 15057822, PMID 22673903, PMID 15489334, PMID 15632090